One subsystem of Path2Models BMID000000140828, a genome-scale metabolic model of Erwinia amylovora (strain CFBP1430): 29 reactions and 48 genes.
The model assigns no subsystems; reactions are grouped by the KEGG pathway of their KEGG reaction, so a group may be only a fragment of its pathway. Arrows are two-way because the pipeline did not curate directions.

1. D-fructose-1,6-bisphosphate D-glyceraldehyde-3-phosphate-lyase (glycerone-phosphate-forming), EC 4.1.2.13
   D-fructofuranose 1,6-bisphosphate(4-) <=> D-glyceraldehyde 3-phosphate + glycerone phosphate  (intracellular)
   Genes: EAMY_0619 or MetaCyc_GCM3_649_MONOMER or MetaCyc_GCM3_1145_MONOMER
   KEGG R01068, R01070

2. ATP:D-fructose-6-phosphate 1-phosphotransferase, EC 2.7.1.11
   H(+) + D-fructofuranose 1,6-bisphosphate(4-) + ADP <=> ATP + beta-D-fructofuranose 6-phosphate(2-)  (intracellular)
   Genes: EAMY_0108 or EAMY_0124 or EAMY_3130 or MetaCyc_GCM3_111_MONOMER
   KEGG R00756, R04779

3. D-Fructose-1,6-bisphosphate 1-phosphohydrolase, EC 3.1.3.11
   H2O + D-fructofuranose 1,6-bisphosphate(4-) <=> beta-D-fructofuranose 6-phosphate(2-) + phosphate  (intracellular)
   Genes: EAMY_0124 or EAMY_3130 or EAMY_0108 or MetaCyc_GCM3_125_MONOMER or MetaCyc_GCM3_3192_MONOMER
   KEGG R00762, R04780

4. 3-Phosphoserine:2-oxoglutarate aminotransferase, EC 2.6.1.52
   2-oxoglutarate + O-phospho-L-serine <=> 3-phospho-hydroxypyruvate + L-glutamate  (intracellular)
   Genes: EAMY_1344 or MetaCyc_GCM3_1395_MONOMER
   KEGG R04173

5. 3-Phospho-D-glycerate:NAD+ 2-oxidoreductase, EC 1.1.1.95
   H(+) + NADH(2-) + 3-phospho-hydroxypyruvate <=> 3-phospho-D-glycerate + NAD(+)  (intracellular)
   Genes: EAMY_0632 or MetaCyc_GCM3_662_MONOMER
   KEGG R01513

6. 2-Phospho-D-glycerate 2,3-phosphomutase, EC 5.4.2.1, 5.4.2.4
   3-phospho-D-glycerate <=> 2-phospho-D-glycerate  (intracellular)
   Genes: EAMY_1189 or EAMY_2958 or MetaCyc_GCM3_1242_MONOMER or MetaCyc_GCM3_3021_MONOMER
   KEGG R01518

7. 2-phospho-D-glycerate hydro-lyase (phosphoenolpyruvate-forming), EC 4.2.1.11
   H2O + phosphoenolpyruvate <=> 2-phospho-D-glycerate  (intracellular)
   Genes: EAMY_0738 or MetaCyc_GCM3_769_MONOMER
   KEGG R00658

8. ATP:(R)-glycerate 2-phosphotransferase, EC 2.7.1.165, 2.7.1.31
   H(+) + 2-phospho-D-glycerate + ADP <=> D-glycerate + ATP  (intracellular)
   Genes: MetaCyc_GCM3_763_MONOMER
   KEGG R08572

9. (S)-malate:NAD+ oxidoreductase, EC 1.1.1.299, 1.1.1.37, 1.1.1.38
   H(+) + NADH(2-) + oxaloacetate <=> NAD(+) + (S)-malate  (intracellular)
   Genes: EAMY_0298
   KEGG R00342

10. (S)-Malate:CoA ligase (ADP-forming), EC 6.2.1.9
   CoA + ATP + (S)-malate <=> (S)-malyl-CoA + ADP + phosphate  (intracellular)
   Genes: MetaCyc_GCM3_1219_MONOMER
   KEGG R01256

11. (3S)-3-carboxy-3-hydroxypropanoyl-CoA glyoxylate-lyase (acetyl-CoA-forming), EC 4.1.3.24
   acetyl-CoA(4-) + glyoxylate <=> (S)-malyl-CoA  (intracellular)
   KEGG R00473

12. S-(hydroxymethyl)glutathione dehydrogenase, EC 1.-.-.-, 1.1.1.284
   H(+) + NADH(2-) + S-formylglutathionate(1-) <=> S-(hydroxymethyl)glutathione(1-) + NAD(+)  (intracellular)
   Genes: EAMY_2294
   KEGG R06983

13. S-(hydroxymethyl)glutathione synthase, EC 4.4.1.22
   formaldehyde + glutathione <=> S-(hydroxymethyl)glutathione(1-)  (intracellular)
   KEGG R06982

14. methanol:NAD+ oxidoreductase, EC 1.1.1.244
   H(+) + NADH(2-) + formaldehyde <=> methanol + NAD(+)  (intracellular)
   Genes: EAMY_1771 or EAMY_2158
   KEGG R00605

15. Methanol:oxygen oxidereductase, EC 1.1.3.13
   hydrogen peroxide + formaldehyde <=> methanol + dioxygen  (intracellular)
   Genes: EAMY_1771 or EAMY_2158
   KEGG R00608

16. methanol:ferricytochrome-c oxidoreductase, EC 1.1.2.7
   2 H(+) + 2 ferrocytochrome c + formaldehyde <=> methanol + 2 ferricytochrome c  (intracellular)
   Genes: EAMY_1771 or EAMY_2158
   KEGG R01146

17. Formate:NAD+ oxidoreductase, EC 1.2.1.2
   formate + NAD(+) <=> NADH(2-) + CO(2)  (intracellular)
   Genes: MetaCyc_GCM3_3718_MONOMER
   KEGG R00519

18. phosphate:oxaloacetate carboxy-lyase (adding phosphate;phosphoenolpyruvate-forming), EC 4.1.1.31
   H(+) + oxaloacetate + phosphate <=> CO(2) + H2O + phosphoenolpyruvate  (intracellular)
   Genes: EAMY_0142 or EAMY_3443
   KEGG R00345

19. pyruvate:ferredoxin 2-oxidoreductase (CoA-acetylating), EC 1.2.7.-, 1.2.7.1
   H(+) + CO(2) + reduced ferredoxin + acetyl-CoA(4-) <=> CoA + oxidized ferredoxin + pyruvate  (intracellular)
   Genes: EAMY_2835 or EAMY_2836 or EAMY_2837
   KEGG R01196

20. ATP:pyruvate,water phosphotransferase, EC 2.7.9.2
   H2O + pyruvate + ATP <=> 2 H(+) + AMP + phosphoenolpyruvate + phosphate  (intracellular)
   Genes: EAMY_1670 or EAMY_1682 or EAMY_2055 or MetaCyc_GCM3_1720_MONOMER
   KEGG R00199

21. formate:NADP+ oxidoreductase, EC 1.2.1.2, 1.2.1.43
   formate + NADP(+) <=> CO(2) + NADPH  (intracellular)
   Genes: MetaCyc_GCM3_3718_MONOMER
   KEGG R00134

22. O-phospho-L-serine phosphohydrolase, EC 3.1.3.2, 3.1.3.26, 3.1.3.3, 3.1.3.8
   H2O + O-phospho-L-serine <=> L-serine + phosphate  (intracellular)
   Genes: EAMY_2975 or MetaCyc_GCM3_3038_MONOMER
   KEGG R00582

23. 5,10-Methylenetetrahydrofolate:glycine hydroxymethyltransferase, EC 2.1.2.1
   (6R)-5,10-methylenetetrahydrofolate + H2O + glycine <=> L-serine + (6S)-5,6,7,8-tetrahydrofolate  (intracellular)
   Genes: EAMY_2604 or EAMY_0640 or MetaCyc_GCM3_2662_MONOMER
   KEGG R00945

24. 5,10-methylenetetrahydromethanopterin:glycine hydroxymethyltransferase, EC 2.1.2.-, 2.1.2.1
   H2O + glycine + 5,10-methylenetetrahydromethanopterin(3-) <=> L-serine + 5,6,7,8-tetrahydromethanopterin(3-)  (intracellular)
   Genes: EAMY_2604
   KEGG R09099

25. L-Serine:glyoxylate aminotransferase, EC 2.6.1.45
   L-serine + glyoxylate <=> glycine + 3-hydroxypyruvate  (intracellular)
   Genes: EAMY_2604 or MetaCyc_GCM3_906_MONOMER
   KEGG R00588

26. acetyl-CoA:phosphate acetyltransferase, EC 2.3.1.8
   CoA + acetyl phosphate(2-) <=> acetyl-CoA(4-) + phosphate  (intracellular)
   Genes: EAMY_2387 or MetaCyc_GCM3_2441_MONOMER
   KEGG R00230

27. Acetate:CoA ligase (AMP-forming), EC 6.2.1.1
   diphosphate(3-) + AMP + acetyl-CoA(4-) <=> CoA + acetate + ATP  (intracellular)
   Genes: EAMY_3275 or MetaCyc_GCM3_3341_MONOMER
   KEGG R00235

28. ATP:acetate phosphotransferase, EC 2.7.2.1, 2.7.2.15
   acetyl phosphate(2-) + ADP <=> acetate + ATP  (intracellular)
   Genes: EAMY_2385 or MetaCyc_GCM3_2439_MONOMER
   KEGG R00315

29. S-Formylglutathione hydrolase, EC 3.1.2.12
   H2O + S-formylglutathionate(1-) <=> H(+) + formate + glutathione  (intracellular)
   Genes: EAMY_2295
   KEGG R00527

Genes: EAMY_0619, MetaCyc_GCM3_649_MONOMER, MetaCyc_GCM3_1145_MONOMER, EAMY_0738, MetaCyc_GCM3_769_MONOMER, EAMY_1189, EAMY_2958, MetaCyc_GCM3_1242_MONOMER, MetaCyc_GCM3_3021_MONOMER, EAMY_0108, EAMY_0124, EAMY_3130, MetaCyc_GCM3_111_MONOMER, MetaCyc_GCM3_125_MONOMER, MetaCyc_GCM3_3192_MONOMER, EAMY_3275, MetaCyc_GCM3_3341_MONOMER, EAMY_0298, EAMY_0632, MetaCyc_GCM3_662_MONOMER, EAMY_1344, MetaCyc_GCM3_1395_MONOMER, EAMY_2975, MetaCyc_GCM3_3038_MONOMER, EAMY_2604, EAMY_0640, MetaCyc_GCM3_2662_MONOMER, EAMY_2387, MetaCyc_GCM3_2441_MONOMER, EAMY_2385, MetaCyc_GCM3_2439_MONOMER, EAMY_0142, EAMY_3443, EAMY_1670, EAMY_1682, EAMY_2055, MetaCyc_GCM3_1720_MONOMER, EAMY_2295, EAMY_2294, EAMY_1771, EAMY_2158, EAMY_2835, EAMY_2836, EAMY_2837, MetaCyc_GCM3_906_MONOMER, MetaCyc_GCM3_1219_MONOMER, MetaCyc_GCM3_3718_MONOMER, MetaCyc_GCM3_763_MONOMER

Subsystem: Methane metabolism